Shewanella_sp_S8_bc8_testmultiplegenomes (TheMEMOLab/SalmonMicrobialGenomeAtlas_SMGA): Reactions with no subsystem (part 1 of 3)
Organism: Shewanella sp. S8
300 reactions and 238 genes.

1. ferrocytochrome c hydrogen peroxide oxidoreductase, EC 1.11.1.5
   2 H+ + Hydrogen peroxide + 2 Ferrocytochrome c-553 <=> 2 H2O + 2 Ferricytochrome c-553  (cytosol)
   Genes: Shewanella_sp._S8_bc8__testmultiplegenomes.RAST.CDS.2803

2. Ferrocytochrome c oxygen oxidoreductase, EC 1.7.2.1, 1.9.3.1
   4 H+ + O2 + 4 Ferrocytochrome c-553 => 2 H2O + 4 Ferricytochrome c-553  (cytosol)
   Genes: Shewanella_sp._S8_bc8__testmultiplegenomes.RAST.CDS.1056 or Shewanella_sp._S8_bc8__testmultiplegenomes.RAST.CDS.1053 or Shewanella_sp._S8_bc8__testmultiplegenomes.RAST.CDS.1055

3. polyphosphate kinase, EC 2.7.4.1
   ATP + H+ + Diphosphate <=> ADP + Inorganic triphosphate  (cytosol)
   Genes: Shewanella_sp._S8_bc8__testmultiplegenomes.RAST.CDS.3500

4. Triphosphate phosphohydrolase, EC 3.6.1.1, 3.6.1.25
   H2O + Inorganic triphosphate => 2 H+ + Phosphate + Diphosphate  (cytosol)
   Genes: Shewanella_sp._S8_bc8__testmultiplegenomes.RAST.CDS.1728

5. adenylate kinase Inorganic triphosphate
   AMP + Inorganic triphosphate <=> ADP + Diphosphate  (cytosol)
   Genes: Shewanella_sp._S8_bc8__testmultiplegenomes.RAST.CDS.2728

6. R_rxn42230, EC 2.5.1.17
   2 ATP + Reduced-Flavoproteins + 2 Cbi(II) <=> 3 H+ + 2 Inorganic triphosphate + 2 Adenosyl cobinamide + Oxidized-Flavoproteins  (cytosol)
   Genes: Shewanella_sp._S8_bc8__testmultiplegenomes.RAST.CDS.1819

7. D glucose 6 phosphate aldose ketose isomerase, EC 5.3.1.9
   D-Glucose 6-phosphate <=> D-Fructose 6-phosphate  (cytosol)
   Genes: Shewanella_sp._S8_bc8__testmultiplegenomes.RAST.CDS.4217

8. Cystathionine L homocysteine lyase deaminating, EC 4.4.1.8
   H2O + L-Cystathionine => Ammonium + Pyruvate + L-Homocysteine  (cytosol)
   Genes: Shewanella_sp._S8_bc8__testmultiplegenomes.RAST.CDS.3497

9. CTP pyruvate 2 O phosphotransferase, EC 2.7.1.40
   Pyruvate + CTP => H+ + Phosphoenolpyruvate + CDP  (cytosol)
   Genes: Shewanella_sp._S8_bc8__testmultiplegenomes.RAST.CDS.3245

10. ribonucleoside diphosphate reductase CDP glutaredoxin
   CDP + grxr <=> H2O + DCDP + grxo  (cytosol)
   Genes: Shewanella_sp._S8_bc8__testmultiplegenomes.RAST.CDS.3583

11. phosphoadenylyl sulfate reductase glutaredoxin, EC 1.8.4.8
   3'-Phosphoadenylyl sulfate + grxr <=> H+ + Adenosine 3',5'-bisphosphate + Sulfite + grxo  (cytosol)
   Genes: Shewanella_sp._S8_bc8__testmultiplegenomes.RAST.CDS.3583

12. ribonucleoside diphosphate reductase ADP glutaredoxin
   ADP + grxr <=> H2O + DADP + grxo  (cytosol)
   Genes: Shewanella_sp._S8_bc8__testmultiplegenomes.RAST.CDS.3583

13. Guanylate kinase
   H+ + GMP + DATP <=> GDP + DADP  (cytosol)
   Genes: Shewanella_sp._S8_bc8__testmultiplegenomes.RAST.CDS.447

14. ribonucleoside diphosphate reductase UDP glutaredoxin
   UDP + grxr <=> H2O + DUDP + grxo  (cytosol)
   Genes: Shewanella_sp._S8_bc8__testmultiplegenomes.RAST.CDS.3583

15. Adenosine 3 5 bisphosphate 3 phosphohydrolase, EC 3.1.3.7
   H2O + Adenosine 3',5'-bisphosphate => Phosphate + AMP  (cytosol)
   Genes: Shewanella_sp._S8_bc8__testmultiplegenomes.RAST.CDS.645 or Shewanella_sp._S8_bc8__testmultiplegenomes.RAST.CDS.3852

16. UTP pyruvate 2 O phosphotransferase, EC 2.7.1.40
   Pyruvate + UTP => H+ + UDP + Phosphoenolpyruvate  (cytosol)
   Genes: Shewanella_sp._S8_bc8__testmultiplegenomes.RAST.CDS.3245

17. 3 Phospho D glyceroyl phosphate phosphohydrolase, EC 3.6.1.7
   H2O + 3-Phospho-D-glyceroyl phosphate => H+ + Phosphate + 3-Phospho-D-glycerate  (cytosol)
   Genes: Shewanella_sp._S8_bc8__testmultiplegenomes.RAST.CDS.2954 or Shewanella_sp._S8_bc8__testmultiplegenomes.RAST.CDS.3447

18. Acetyl CoA maltose O acetyltransferase, EC 2.3.1.79
   Maltose + Acetyl-CoA => CoA + Acetyl-maltose  (cytosol)
   Genes: Shewanella_sp._S8_bc8__testmultiplegenomes.RAST.CDS.2651 or Shewanella_sp._S8_bc8__testmultiplegenomes.RAST.CDS.1696

19. Dihydrolipoamide NAD plus oxidoreductase, EC 1.8.1.4
   NAD+ + Dihydrolipoamide <=> H+ + NADH + Lipoamide  (cytosol)
   Genes: Shewanella_sp._S8_bc8__testmultiplegenomes.RAST.CDS.1379 or Shewanella_sp._S8_bc8__testmultiplegenomes.RAST.CDS.1379

20. 3 Hydroxy 2 methylpropanoate NAD plus oxidoreductase, EC 1.1.1.31
   NAD+ + 3-Hydroxy-2-methylpropanoate <=> H+ + NADH + 2-Methyl-3-oxopropanoate  (cytosol)
   Genes: (Shewanella_sp._S8_bc8__testmultiplegenomes.RAST.CDS.2519 or Shewanella_sp._S8_bc8__testmultiplegenomes.RAST.CDS.810) or Shewanella_sp._S8_bc8__testmultiplegenomes.RAST.CDS.3825

21. 2 Methyl 3 oxopropanoate NAD plus oxidoreductase CoA propanoylating, EC 1.2.1.27
   NAD+ + CoA + 2-Methyl-3-oxopropanoate <=> CO2 + NADH + Propanoyl-CoA  (cytosol)
   Genes: Shewanella_sp._S8_bc8__testmultiplegenomes.RAST.CDS.3829

22. Branched chain acyl CoA dehydrogenase, EC 1.3.99.12
   FADH2 + Trans-2-Methylbut-2-enoyl-CoA => H+ + FAD + 2-Methylbutanoyl-CoA  (cytosol)
   Genes: Shewanella_sp._S8_bc8__testmultiplegenomes.RAST.CDS.3828

23. O Succinylbenzoyl CoA 1 4 dihydroxy 2 naphthoate lyase, EC 4.1.3.36
   O-Succinylbenzoyl-CoA => CoA + 1,4-Dihydroxy-2-naphthoate  (cytosol)
   Genes: Shewanella_sp._S8_bc8__testmultiplegenomes.RAST.CDS.857

24. S 2 Aceto 2 hydroxybutanoate pyruvate lyase carboxylating, EC 2.2.1.6
   Hydroxy ethyl Thiamin diphosphate + 2-Oxobutanoate <=> Thiamine diphosphate + (S)-2-Aceto-2-hydroxybutanoate  (cytosol)
   Genes: (Shewanella_sp._S8_bc8__testmultiplegenomes.RAST.CDS.2977 or Shewanella_sp._S8_bc8__testmultiplegenomes.RAST.CDS.1260) and (Shewanella_sp._S8_bc8__testmultiplegenomes.RAST.CDS.2976 or Shewanella_sp._S8_bc8__testmultiplegenomes.RAST.CDS.1261)

25. GramNegativeBiomass auto biomass
   40.1102 ATP + 35.5403 H2O + 0.00280616 Thiamine diphosphate + 0.00280616 Riboflavin + 0.00280616 Fe2+ + 0.00280616 Iron (Fe3+) + 0.00280616 NAD+ + 0.00280616 NADP+ + 0.219088 L-Glutamate + 0.219088 L-Glutamine + 0.00280616 Reduced glutathione + 0.00280616 CoA + 0.0908319 UTP + 0.00280616 FMN + 0.00280616 FAD + 0.00280616 Pyridoxal 5'-phosphate + 0.127801 L-Methionine + 0.00280616 S-Adenosyl-L-methionine + 0.179456 L-Serine + 0.427934 L-Alanine + 0.00280616 Protoheme + 0.135407 GTP + 0.200831 L-Aspartate + 0.50987 Glycine + 0.00280616 UDP-N-acetyl-D-glucosamine + 0.285438 L-Lysine + 0.200831 L-Asparagine + 0.0841036 CTP + 0.00280616 Sulfate + 0.246697 L-Arginine + 0.00280616 Putrescine + 0.0472019 L-Tryptophan + 0.154519 L-Phenylalanine + 0.120677 L-Tyrosine + 0.211073 L-Threonine + 0.0761465 L-Cysteine + 0.00280616 5,6,7,8-Tetrahydrofolate + 0.00280616 10-Formyltetrahydrofolate + 0.00280616 5-Methyltetrahydrofolate + 0.00280616 Biotin + 0.375389 L-Leucine + 0.0175275 DATP + 0.0792636 L-Histidine + 0.352233 L-Valine + 0.184355 L-Proline + 0.00280616 Adenosylcobalamin + 0.0145154 DGTP + 0.00280616 Spermidine + 0.0175275 DTTP + 0.241799 L-Isoleucine + 0.0145154 DCTP + 0.00280616 Siroheme + 0.0250106 Undecaprenyl diphosphate + 0.00280616 Zinc + 0.00280616 Potassium + 0.00280616 ACP + 0.00280616 Calcium + 0.00280616 Copper + 0.00280616 Magnesium + 0.0311453 Phosphatidylethanolamine (dioctadecanoyl, n-C18:0) + 0.0311453 Phosphatidylglycerol (dioctadecanoyl, n-C18:0) + 0.00280616 Co2+ + 0.00280616 Ubiquinone-8 + 0.00280616 Menaquinone 8 + 0.00280616 2-Demethylmenaquinone 8 + 0.0250106 PGP + proteinsynth + dnarep + rnatrans + 0.00280616 Chloride + 0.00280616 Manganese + 0.0311453 Cardiolipin (tetraoctadecanoyl, n-C18:0) + 0.0250106 Core oligosaccharide lipid A => 40 H+ + 40 ADP + 39.9972 Phosphate + Biomass: total + 0.484604 Diphosphate + 0.00280616 5,6-Dimethylbenzimidazole + 0.00280616 Cobinamide + 0.00280616 Apoprotein + 0.0250106 PGPm1  (cytosol)

26. Peptidoglycan subunit synthesis
   Undecaprenyl-diphospho-N-acetylmuramoyl-(N-acetylglucosamine)-L-ala-D-glu-meso-2,6-diaminopimeloyl-D-ala-D-ala + PGPm1 <=> Undecaprenyl diphosphate + PGP  (cytosol)
   Genes: Shewanella_sp._S8_bc8__testmultiplegenomes.RAST.CDS.1159 or Shewanella_sp._S8_bc8__testmultiplegenomes.RAST.CDS.1570

27. ATP L selenomethione S adenosyltransferase, EC 2.5.1.6
   ATP + H2O + Selenomethionine => H+ + Phosphate + Diphosphate + Se-Adenosylselenomethionine  (cytosol)
   Genes: Shewanella_sp._S8_bc8__testmultiplegenomes.RAST.CDS.4454

28. dTDP 6 deoxy L mannose NADP plus 4 oxidoreductase, EC 1.1.1.133
   NADP+ + gdprmn <=> H+ + NADPH + gdpormn  (cytosol)
   Genes: Shewanella_sp._S8_bc8__testmultiplegenomes.RAST.CDS.365 or Shewanella_sp._S8_bc8__testmultiplegenomes.RAST.CDS.3853

29. Undecaprenyl diphospho N acetylmuramoyl N acetylglucosamine, EC 6.3.1.2
   ATP + Ammonium + Undecaprenyl-diphospho-N-acetylmuramoyl-(N-acetylglucosamine)-L-alanyl-D-glutamyl-L-lysyl-D-alanyl-D-alanine => H+ + ADP + Phosphate + Undecaprenyl-diphospho-N-acetylmuramoyl-(N-acetylglucosamine)-L-alanyl-D-glutaminyl-L-lysyl-D-alanyl-D-alanine  (cytosol)
   Genes: Shewanella_sp._S8_bc8__testmultiplegenomes.RAST.CDS.504 or Shewanella_sp._S8_bc8__testmultiplegenomes.RAST.CDS.3235

30. Undecaprenyl diphospho N acetylmuramoyl N acetylglucosamine, EC 6.3.1.2
   ATP + Ammonium + Undecaprenyl-diphospho-N-acetylmuramoyl-(N-acetylglucosamine)-L-ala-D-glu-meso-2,6-diaminopimeloyl-D-ala-D-ala => H+ + ADP + Phosphate + Undecaprenyl-diphospho-N-acetylmuramoyl-(N-acetylglucosamine)-L-alanyl-D-glutaminyl-meso-2,6-diaminopimeloyl-D-alanyl-D-alanine  (cytosol)
   Genes: Shewanella_sp._S8_bc8__testmultiplegenomes.RAST.CDS.504 or Shewanella_sp._S8_bc8__testmultiplegenomes.RAST.CDS.3235

31. R05613, EC 2.5.1.-, 2.5.1.33
   Isopentenyl diphosphate + All trans Pentaprenyl diphosphate => H+ + Diphosphate + All trans Hexaprenyl diphosphate  (cytosol)
   Genes: Shewanella_sp._S8_bc8__testmultiplegenomes.RAST.CDS.4297

32. R05612, EC 2.5.1.-, 2.5.1.30
   Isopentenyl diphosphate + All trans Hexaprenyl diphosphate => H+ + Diphosphate + All-trans-Heptaprenyl diphosphate  (cytosol)
   Genes: Shewanella_sp._S8_bc8__testmultiplegenomes.RAST.CDS.4297

33. nitric oxide NADPH2 oxygen oxidoreductase, EC 1.14.12.17
   2 O2 + NADH + 2 Nitric oxide => H+ + NAD+ + 2 Nitrate  (cytosol)
   Genes: Shewanella_sp._S8_bc8__testmultiplegenomes.RAST.CDS.4246

34. nitric oxide NADPH2 oxygen oxidoreductase, EC 1.14.12.17
   2 O2 + NADPH + 2 Nitric oxide => H+ + NADP+ + 2 Nitrate  (cytosol)
   Genes: Shewanella_sp._S8_bc8__testmultiplegenomes.RAST.CDS.4246

35. R06063
   H2O + 5-Hydroxyisourate => H+ + CO2 + alltn_R  (cytosol)
   Genes: unknown gene

36. R06064
   H2O + 5-Hydroxyisourate => H+ + CO2 + Allantoin  (cytosol)
   Genes: unknown gene

37. FACOAL140ISO, EC 6.2.1.3
   ATP + CoA + Fatty acid (Iso-C14:0) => Diphosphate + AMP + itdcoa  (cytosol)
   Genes: Shewanella_sp._S8_bc8__testmultiplegenomes.RAST.CDS.4306 or Shewanella_sp._S8_bc8__testmultiplegenomes.RAST.CDS.2660 or Shewanella_sp._S8_bc8__testmultiplegenomes.RAST.CDS.3465 or Shewanella_sp._S8_bc8__testmultiplegenomes.RAST.CDS.759 or Shewanella_sp._S8_bc8__testmultiplegenomes.RAST.CDS.451

38. isotetradecanoyl glycerol 3 phosphate O acyltransferase, EC 2.3.1.15
   Glycerol 3-phosphate + itdcoa => CoA + 1itdecg3p  (cytosol)
   Genes: Shewanella_sp._S8_bc8__testmultiplegenomes.RAST.CDS.1059

39. FACOAL150anteiso, EC 6.2.1.3
   ATP + CoA + Fatty acid (Anteiso-C15:0) => Diphosphate + AMP + aipdcoa  (cytosol)
   Genes: Shewanella_sp._S8_bc8__testmultiplegenomes.RAST.CDS.451 or Shewanella_sp._S8_bc8__testmultiplegenomes.RAST.CDS.759 or Shewanella_sp._S8_bc8__testmultiplegenomes.RAST.CDS.3465 or Shewanella_sp._S8_bc8__testmultiplegenomes.RAST.CDS.2660 or Shewanella_sp._S8_bc8__testmultiplegenomes.RAST.CDS.4306

40. anteisopentadecanoyl glycerol 3 phosphate O acyltransferase, EC 2.3.1.15
   Glycerol 3-phosphate + aipdcoa => CoA + 1aipdecg3p  (cytosol)
   Genes: Shewanella_sp._S8_bc8__testmultiplegenomes.RAST.CDS.1059

41. FACOAL150ISO, EC 6.2.1.3
   ATP + CoA + Fatty acid (Iso-C15:0) => Diphosphate + AMP + ipdcoa  (cytosol)
   Genes: Shewanella_sp._S8_bc8__testmultiplegenomes.RAST.CDS.3465 or Shewanella_sp._S8_bc8__testmultiplegenomes.RAST.CDS.759 or Shewanella_sp._S8_bc8__testmultiplegenomes.RAST.CDS.451 or Shewanella_sp._S8_bc8__testmultiplegenomes.RAST.CDS.4306 or Shewanella_sp._S8_bc8__testmultiplegenomes.RAST.CDS.2660

42. isopentadecanoyl glycerol 3 phosphate O acyltransferase, EC 2.3.1.15
   Glycerol 3-phosphate + ipdcoa => CoA + 1ipdecg3p  (cytosol)
   Genes: Shewanella_sp._S8_bc8__testmultiplegenomes.RAST.CDS.1059

43. FACOAL160ISO, EC 6.2.1.3
   ATP + CoA + Fatty acid (iso-C16:0) => Diphosphate + AMP + ihdcoa  (cytosol)
   Genes: Shewanella_sp._S8_bc8__testmultiplegenomes.RAST.CDS.759 or Shewanella_sp._S8_bc8__testmultiplegenomes.RAST.CDS.451 or Shewanella_sp._S8_bc8__testmultiplegenomes.RAST.CDS.3465 or Shewanella_sp._S8_bc8__testmultiplegenomes.RAST.CDS.2660 or Shewanella_sp._S8_bc8__testmultiplegenomes.RAST.CDS.4306

44. isohexadecanoyl glycerol 3 phosphate O acyltransferase, EC 2.3.1.15
   Glycerol 3-phosphate + ihdcoa => CoA + 1ihdecg3p  (cytosol)
   Genes: Shewanella_sp._S8_bc8__testmultiplegenomes.RAST.CDS.1059

45. FACOAL170anteiso, EC 6.2.1.3
   ATP + CoA + Fatty acid (Anteiso-C17:0) => Diphosphate + AMP + aihpdcoa  (cytosol)
   Genes: Shewanella_sp._S8_bc8__testmultiplegenomes.RAST.CDS.451 or Shewanella_sp._S8_bc8__testmultiplegenomes.RAST.CDS.759 or Shewanella_sp._S8_bc8__testmultiplegenomes.RAST.CDS.3465 or Shewanella_sp._S8_bc8__testmultiplegenomes.RAST.CDS.4306 or Shewanella_sp._S8_bc8__testmultiplegenomes.RAST.CDS.2660

46. anteisoheptadecanoyl glycerol 3 phosphate O acyltransferase, EC 2.3.1.15
   Glycerol 3-phosphate + aihpdcoa => CoA + 1aihpdecg3p  (cytosol)
   Genes: Shewanella_sp._S8_bc8__testmultiplegenomes.RAST.CDS.1059

47. FACOAL170ISO, EC 6.2.1.3
   ATP + CoA + Fatty acid (Iso-C17:0) => Diphosphate + AMP + ihpdcoa  (cytosol)
   Genes: Shewanella_sp._S8_bc8__testmultiplegenomes.RAST.CDS.451 or Shewanella_sp._S8_bc8__testmultiplegenomes.RAST.CDS.759 or Shewanella_sp._S8_bc8__testmultiplegenomes.RAST.CDS.3465 or Shewanella_sp._S8_bc8__testmultiplegenomes.RAST.CDS.4306 or Shewanella_sp._S8_bc8__testmultiplegenomes.RAST.CDS.2660

48. isoheptadecanoyl glycerol 3 phosphate O acyltransferase, EC 2.3.1.15
   Glycerol 3-phosphate + ihpdcoa => CoA + 1ihpdecg3p  (cytosol)
   Genes: Shewanella_sp._S8_bc8__testmultiplegenomes.RAST.CDS.1059

49. 4 methyl 3 hydroxy hexanoyl ACP hydro lyase, EC 4.2.1.0
   4-methyl-3-hydroxy-hexanoyl-ACP <=> H2O + 4mthex2eACP  (cytosol)
   Genes: Shewanella_sp._S8_bc8__testmultiplegenomes.RAST.CDS.3865 or Shewanella_sp._S8_bc8__testmultiplegenomes.RAST.CDS.2707

50. 6 methyl 3 hydroxy octanoyl ACP hydro lyase, EC 4.2.1.0
   6m3hocACP <=> H2O + 6mtoct2eACP  (cytosol)
   Genes: Shewanella_sp._S8_bc8__testmultiplegenomes.RAST.CDS.2707

51. 8 methyl 3 hydroxy decanoyl ACP hydro lyase, EC 4.2.1.0
   8m3hdcaACP <=> H2O + 8mtdec2eACP  (cytosol)
   Genes: Shewanella_sp._S8_bc8__testmultiplegenomes.RAST.CDS.2707

52. 10 methyl 3 hydroxy dodecanoyl ACP hydro lyase, EC 4.2.1.0
   10m3hddcaACP <=> H2O + 10mtddec2eACP  (cytosol)
   Genes: Shewanella_sp._S8_bc8__testmultiplegenomes.RAST.CDS.3865 or Shewanella_sp._S8_bc8__testmultiplegenomes.RAST.CDS.2707

53. 12 methyl 3 hydroxy tetra decanoyl ACP hydro lyase, EC 4.2.1.0
   12m3hmyrsACP <=> H2O + 12mtmrs2eACP  (cytosol)
   Genes: Shewanella_sp._S8_bc8__testmultiplegenomes.RAST.CDS.2707

54. 14 methyl 3 hydroxy hexa decanoyl ACP hydro lyase, EC 4.2.1.0
   14m3hpalmACP <=> H2O + 14mtpalm2eACP  (cytosol)
   Genes: Shewanella_sp._S8_bc8__testmultiplegenomes.RAST.CDS.3865 or Shewanella_sp._S8_bc8__testmultiplegenomes.RAST.CDS.2707

55. 5 methyl 3 hydroxy hexanoyl ACP hydro lyase, EC 4.2.1.0
   5m3hhexACP <=> H2O + 5mthex2eACP  (cytosol)
   Genes: Shewanella_sp._S8_bc8__testmultiplegenomes.RAST.CDS.3865 or Shewanella_sp._S8_bc8__testmultiplegenomes.RAST.CDS.2707

56. 7 methyl 3 hydroxy octanoyl ACP hydro lyase, EC 4.2.1.0
   7m3hocACP <=> H2O + 7mtoct2eACP  (cytosol)
   Genes: Shewanella_sp._S8_bc8__testmultiplegenomes.RAST.CDS.3865 or Shewanella_sp._S8_bc8__testmultiplegenomes.RAST.CDS.2707

57. 9 methyl 3 hydroxy decanoyl ACP hydro lyase, EC 4.2.1.0
   9m3hdcaACP <=> H2O + 9mtdec2eACP  (cytosol)
   Genes: Shewanella_sp._S8_bc8__testmultiplegenomes.RAST.CDS.2707

58. 11 methyl 3 hydroxy dodecanoyl ACP hydro lyase, EC 4.2.1.0
   11m3hddcaACP <=> H2O + 11mtddec2eACP  (cytosol)
   Genes: Shewanella_sp._S8_bc8__testmultiplegenomes.RAST.CDS.2707 or Shewanella_sp._S8_bc8__testmultiplegenomes.RAST.CDS.3865

59. 13 methyl 3 hydroxy tetra decanoyl ACP hydro lyase, EC 4.2.1.0
   13m3hmyrsACP <=> H2O + 13mtmrs2eACP  (cytosol)
   Genes: Shewanella_sp._S8_bc8__testmultiplegenomes.RAST.CDS.2707

60. 15 methyl 3 hydroxy hexa decanoyl ACP hydro lyase, EC 4.2.1.0
   15m3hpalmACP <=> H2O + 15mtpalm2eACP  (cytosol)
   Genes: Shewanella_sp._S8_bc8__testmultiplegenomes.RAST.CDS.2707 or Shewanella_sp._S8_bc8__testmultiplegenomes.RAST.CDS.3865

61. Acyl carrier protein acetyltransferase
   CoA + Myristoyl-ACP (n-C14:0ACP) <=> Tetradecanoyl-CoA (n-C14:0CoA) + ACP  (cytosol)
   Genes: Shewanella_sp._S8_bc8__testmultiplegenomes.RAST.CDS.3619

62. stearyl ACP acyl carrier protein transferase, EC 2.3.1.3
   H+ + CoA + Octadecanoyl-ACP (n-C18:0ACP) <=> ACP + Stearoyl-CoA (n-C18:0CoA)  (cytosol)
   Genes: Shewanella_sp._S8_bc8__testmultiplegenomes.RAST.CDS.3619

63. acyl acyl carrier protein synthetase n C14 1, EC 6.2.1.20
   ATP + ACP + Tetradecenoate (n-C14:1) => 2 H+ + Diphosphate + AMP + Cis-tetradec-7-enoyl-[acyl-carrier protein] (n-C14:1)  (cytosol)
   Genes: Shewanella_sp._S8_bc8__testmultiplegenomes.RAST.CDS.462 or Shewanella_sp._S8_bc8__testmultiplegenomes.RAST.CDS.461 or Shewanella_sp._S8_bc8__testmultiplegenomes.RAST.CDS.3617

64. glycerol 3 phosphate acyltransferase C14 1, EC 2.3.1.15
   2 H+ + Glycerol 3-phosphate + Cis-tetradec-7-enoyl-[acyl-carrier protein] (n-C14:1) => ACP + 1-tetradec-7-enoyl-sn-glycerol 3-phosphate  (cytosol)
   Genes: Shewanella_sp._S8_bc8__testmultiplegenomes.RAST.CDS.1059 or (Shewanella_sp._S8_bc8__testmultiplegenomes.RAST.CDS.462 or Shewanella_sp._S8_bc8__testmultiplegenomes.RAST.CDS.461 or Shewanella_sp._S8_bc8__testmultiplegenomes.RAST.CDS.3617)

65. Lysophospholipase L1 2 acylglycerophosphotidate n C14 1 periplasm, EC 3.1.1.5
   H2O + 1-tetradec-7-enoyl-sn-glycerol 3-phosphate => 2 H+ + Glycerol 3-phosphate + Tetradecenoate (n-C14:1)  (cytosol)
   Genes: Shewanella_sp._S8_bc8__testmultiplegenomes.RAST.CDS.861

66. glycerol 3 phosphate acyltransferase C12 0, EC 2.3.1.15
   Glycerol 3-phosphate + Dodecanoyl-ACP (n-C12:0ACP) => ACP + 1-dodecanoyl-sn-glycerol 3-phosphate  (cytosol)
   Genes: Shewanella_sp._S8_bc8__testmultiplegenomes.RAST.CDS.1059 or (Shewanella_sp._S8_bc8__testmultiplegenomes.RAST.CDS.462 or Shewanella_sp._S8_bc8__testmultiplegenomes.RAST.CDS.461 or Shewanella_sp._S8_bc8__testmultiplegenomes.RAST.CDS.3617)

67. Lysophospholipase L1 2 acylglycerophosphotidate n C12 0 periplasm, EC 3.1.1.5
   H2O + 1-dodecanoyl-sn-glycerol 3-phosphate <=> H+ + Glycerol 3-phosphate + Dodecanoate (n-C12:0)  (cytosol)
   Genes: Shewanella_sp._S8_bc8__testmultiplegenomes.RAST.CDS.861

68. laurate acyl carrier protein ligase, EC 6.2.1.20
   ATP + ACP + Dodecanoate (n-C12:0) => H+ + Diphosphate + AMP + Dodecanoyl-ACP (n-C12:0ACP)  (cytosol)
   Genes: (Shewanella_sp._S8_bc8__testmultiplegenomes.RAST.CDS.461 or Shewanella_sp._S8_bc8__testmultiplegenomes.RAST.CDS.462 or Shewanella_sp._S8_bc8__testmultiplegenomes.RAST.CDS.3617) or Shewanella_sp._S8_bc8__testmultiplegenomes.RAST.CDS.642

69. Lysophospholipase L1 2 acylglycerophosphoethanolamine n C12 0 periplasm, EC 3.1.1.5
   H2O + 1-Acyl-sn-glycero-3-phosphoethanolamine (n-C12:0) <=> H+ + Sn-Glycero-3-phosphoethanolamine + Dodecanoate (n-C12:0)  (cytosol)
   Genes: Shewanella_sp._S8_bc8__testmultiplegenomes.RAST.CDS.861

70. Lysophospholipase L1 2 acylglycerophosphoglycerol n C12 0 periplasm, EC 3.1.1.5
   H2O + 1-Acyl-sn-glycero-3-phosphoglycerol (n-C12:0) <=> H+ + Dodecanoate (n-C12:0) + Glycerophosphoglycerol  (cytosol)
   Genes: Shewanella_sp._S8_bc8__testmultiplegenomes.RAST.CDS.861

71. Lysophospholipase L2 2 acylglycerophosphotidate n C12 0, EC 3.1.1.5
   H2O + 2-dodecanoyl-sn-glycerol 3-phosphate <=> 2 H+ + Glycerol 3-phosphate + Dodecanoate (n-C12:0)  (cytosol)
   Genes: Shewanella_sp._S8_bc8__testmultiplegenomes.RAST.CDS.861

72. Lysophospholipase L2 2 acylglycerophosphoethanolamine n C12 0, EC 3.1.1.5
   H2O + 2-Acyl-sn-glycero-3-phosphoethanolamine (n-C12:0) <=> H+ + Sn-Glycero-3-phosphoethanolamine + Dodecanoate (n-C12:0)  (cytosol)
   Genes: Shewanella_sp._S8_bc8__testmultiplegenomes.RAST.CDS.861

73. Lysophospholipase L2 2 acylglycerophosphoglycerol n C12 0, EC 3.1.1.5
   H2O + 2-Acyl-sn-glycero-3-phosphoglycerol (n-C12:0) <=> H+ + Dodecanoate (n-C12:0) + Glycerophosphoglycerol  (cytosol)
   Genes: Shewanella_sp._S8_bc8__testmultiplegenomes.RAST.CDS.861

74. Glycerophosphodiester phosphodiesterase, EC 3.1.4.46
   H2O + Glycerophosphoglycerol => H+ + Glycerol 3-phosphate + Glycerol  (cytosol)
   Genes: Shewanella_sp._S8_bc8__testmultiplegenomes.RAST.CDS.738 or Shewanella_sp._S8_bc8__testmultiplegenomes.RAST.CDS.1530 or Shewanella_sp._S8_bc8__testmultiplegenomes.RAST.CDS.1669

75. glycerol 3 phosphate acyltransferase C14 0, EC 2.3.1.15
   Glycerol 3-phosphate + Myristoyl-ACP (n-C14:0ACP) => ACP + 1-tetradecanoyl-sn-glycerol 3-phosphate  (cytosol)
   Genes: Shewanella_sp._S8_bc8__testmultiplegenomes.RAST.CDS.1059

76. 1 tetradecanoyl sn glycerol 3 phosphate O acyltransferase n C14 0, EC 2.3.1.51
   H+ + Myristoyl-ACP (n-C14:0ACP) + 1-tetradecanoyl-sn-glycerol 3-phosphate => ACP + 1,2-ditetradecanoyl-sn-glycerol 3-phosphate  (cytosol)
   Genes: Shewanella_sp._S8_bc8__testmultiplegenomes.RAST.CDS.1513

77. palmitate acyl carrier protein ligase, EC 6.2.1.20
   ATP + Hexadecanoate (n-C16:0) + ACP => 2 H+ + Diphosphate + AMP + Palmitoyl-ACP (n-C16:0ACP)  (cytosol)
   Genes: Shewanella_sp._S8_bc8__testmultiplegenomes.RAST.CDS.642

78. 3 Oxooctodecanoyl ACP malonyl acyl carrier protein C acyltransferase decarboxylating, EC 2.3.1.0
   Palmitoyl-ACP (n-C16:0ACP) + Malonyl-[acyl-carrier protein] => CO2 + ACP + 3ooctdecACP  (cytosol)
   Genes: Shewanella_sp._S8_bc8__testmultiplegenomes.RAST.CDS.2615 or Shewanella_sp._S8_bc8__testmultiplegenomes.RAST.CDS.2535 or Shewanella_sp._S8_bc8__testmultiplegenomes.RAST.CDS.3616 or Shewanella_sp._S8_bc8__testmultiplegenomes.RAST.CDS.473 or Shewanella_sp._S8_bc8__testmultiplegenomes.RAST.CDS.459

79. 3 Hydroxyoctodecanoyl ACP NADP plus oxidoreductase, EC 1.1.1.0
   H+ + NADPH + 3ooctdecACP <=> NADP+ + 3hoctdecACP  (cytosol)
   Genes: Shewanella_sp._S8_bc8__testmultiplegenomes.RAST.CDS.3618

80. trans Octodec 2 enoyl ACP hydro lyase, EC 4.2.1.0
   3hoctdecACP <=> H2O + Trans-octadec-2-enoyl-[acyl-carrier protein]  (cytosol)
   Genes: Shewanella_sp._S8_bc8__testmultiplegenomes.RAST.CDS.3865

81. 3 hydroxyacyl acyl carrier protein dehydratase n C18 0, EC 4.2.1.61
   (R)-3-Hydroxyoctadecanoyl-[acyl-carrier protein] <=> H2O + Trans-octadec-2-enoyl-[acyl-carrier protein]  (cytosol)
   Genes: Shewanella_sp._S8_bc8__testmultiplegenomes.RAST.CDS.3865

82. acyl acyl carrier protein synthetase n C16 1, EC 6.2.1.20
   ATP + ACP + Hexadecenoate (n-C16:1) => 2 H+ + Diphosphate + AMP + Cis-hexadec-9-enoyl-[acyl-carrier protein] (n-C16:1)  (cytosol)
   Genes: Shewanella_sp._S8_bc8__testmultiplegenomes.RAST.CDS.642 or (Shewanella_sp._S8_bc8__testmultiplegenomes.RAST.CDS.461 or Shewanella_sp._S8_bc8__testmultiplegenomes.RAST.CDS.3617 or Shewanella_sp._S8_bc8__testmultiplegenomes.RAST.CDS.462)

83. glycerol 3 phosphate acyltransferase C16 1, EC 2.3.1.15
   2 H+ + Glycerol 3-phosphate + Cis-hexadec-9-enoyl-[acyl-carrier protein] (n-C16:1) => ACP + 1-hexadec-9-enoyl-sn-glycerol 3-phosphate  (cytosol)
   Genes: Shewanella_sp._S8_bc8__testmultiplegenomes.RAST.CDS.1059

84. Lysophospholipase L1 2 acylglycerophosphotidate n C16 1 periplasm, EC 3.1.1.5
   H2O + 1-hexadec-9-enoyl-sn-glycerol 3-phosphate <=> 2 H+ + Glycerol 3-phosphate + Hexadecenoate (n-C16:1)  (cytosol)
   Genes: Shewanella_sp._S8_bc8__testmultiplegenomes.RAST.CDS.861

85. glycerol 3 phosphate acyltransferase C16 0, EC 2.3.1.15
   2 H+ + Glycerol 3-phosphate + Palmitoyl-ACP (n-C16:0ACP) => ACP + 1-hexadecanoyl-sn-glycerol 3-phosphate  (cytosol)
   Genes: Shewanella_sp._S8_bc8__testmultiplegenomes.RAST.CDS.1059 or (Shewanella_sp._S8_bc8__testmultiplegenomes.RAST.CDS.462 or Shewanella_sp._S8_bc8__testmultiplegenomes.RAST.CDS.461 or Shewanella_sp._S8_bc8__testmultiplegenomes.RAST.CDS.3617)

86. Lysophospholipase L1 2 acylglycerophosphotidate n C16 0 periplasm, EC 3.1.1.5
   H2O + 1-hexadecanoyl-sn-glycerol 3-phosphate <=> 2 H+ + Glycerol 3-phosphate + Hexadecanoate (n-C16:0)  (cytosol)
   Genes: Shewanella_sp._S8_bc8__testmultiplegenomes.RAST.CDS.861

87. glycerol 3 phosphate acyltransferase C18 0, EC 2.3.1.15
   H+ + Glycerol 3-phosphate + Octadecanoyl-ACP (n-C18:0ACP) => ACP + 1-octadecanoyl-sn-glycerol 3-phosphate  (cytosol)
   Genes: Shewanella_sp._S8_bc8__testmultiplegenomes.RAST.CDS.1059

88. Lysophospholipase L1 2 acylglycerophosphotidate n C18 0 periplasm, EC 3.1.1.5
   H2O + 1-octadecanoyl-sn-glycerol 3-phosphate <=> H+ + Glycerol 3-phosphate + Octadecanoate (n-C18:0)  (cytosol)
   Genes: Shewanella_sp._S8_bc8__testmultiplegenomes.RAST.CDS.861

89. glycerol 3 phosphate acyltransferase C18 1, EC 2.3.1.15
   2 H+ + Glycerol 3-phosphate + Cis-octadec-11-enoyl-[acyl-carrier protein] (n-C18:1) => ACP + 1-octadec-11-enoyl-sn-glycerol 3-phosphate  (cytosol)
   Genes: Shewanella_sp._S8_bc8__testmultiplegenomes.RAST.CDS.1059

90. 1 octadec 7 enoyl sn glycerol 3 phosphate O acyltransferase n C18 1, EC 2.3.1.51
   H+ + 1-octadec-11-enoyl-sn-glycerol 3-phosphate + Cis-octadec-11-enoyl-[acyl-carrier protein] (n-C18:1) => ACP + 1,2-dioctadec-11-enoyl-sn-glycerol 3-phosphate  (cytosol)
   Genes: Shewanella_sp._S8_bc8__testmultiplegenomes.RAST.CDS.1513

91. RXN 5741c, EC 6.2.1.20, 6.2.1.47
   ATP + ACP + Octanoate (n-C8:0) => H+ + Diphosphate + AMP + Octanoyl-ACP (n-C8:0ACP)  (cytosol)
   Genes: Shewanella_sp._S8_bc8__testmultiplegenomes.RAST.CDS.642

92. diacylglycerol kinase n C18 1, EC 2.7.1.107
   ATP + 1,2-Diacyl-sn-glycerol (dioctadec-11-enoyl, n-C18:1) <=> ADP + 1,2-dioctadec-11-enoyl-sn-glycerol 3-phosphate  (cytosol)
   Genes: Shewanella_sp._S8_bc8__testmultiplegenomes.RAST.CDS.3485

93. CDP diacylglycerol synthetase n C18 1, EC 2.7.7.41
   CTP + 1,2-dioctadec-11-enoyl-sn-glycerol 3-phosphate => H+ + Diphosphate + CDP-1,2-dioctadec-11-enoylglycerol  (cytosol)
   Genes: Shewanella_sp._S8_bc8__testmultiplegenomes.RAST.CDS.3871

94. Phosphatidylglycerol synthase n C18 1, EC 2.7.8.5
   Glycerol 3-phosphate + CDP-1,2-dioctadec-11-enoylglycerol <=> CMP + Phosphatidylglycerophosphate (dioctadec-11-enoyl, n-C18:1)  (cytosol)
   Genes: Shewanella_sp._S8_bc8__testmultiplegenomes.RAST.CDS.2712

95. phosphatidylglycerol phosphate phosphatase periplasm n C18 1, EC 3.1.3.27
   H2O + Phosphatidylglycerophosphate (dioctadec-11-enoyl, n-C18:1) => H+ + Phosphate + Phosphatidylglycerol (dioctadec-11-enoyl, n-C18:1)  (cytosol)
   Genes: Shewanella_sp._S8_bc8__testmultiplegenomes.RAST.CDS.2141 or Shewanella_sp._S8_bc8__testmultiplegenomes.RAST.CDS.1273

96. Phosphatidylserine syntase n C18 1, EC 2.7.8.8
   L-Serine + CDP-1,2-dioctadec-11-enoylglycerol => 2 H+ + CMP + Phosphatidylserine (dioctadec-11-enoyl, n-C18:1)  (cytosol)
   Genes: Shewanella_sp._S8_bc8__testmultiplegenomes.RAST.CDS.4239 or Shewanella_sp._S8_bc8__testmultiplegenomes.RAST.CDS.3045

97. Phosphatidylserine decarboxylase n C18 1, EC 4.1.1.65
   2 H+ + Phosphatidylserine (dioctadec-11-enoyl, n-C18:1) => CO2 + Phosphatidylethanolamine (dioctadec-11-enoyl, n-C18:1)  (cytosol)
   Genes: Shewanella_sp._S8_bc8__testmultiplegenomes.RAST.CDS.1533

98. Lysophospholipase L1 2 acylglycerophosphotidate n C18 1 periplasm, EC 3.1.1.5
   H2O + 1-octadec-11-enoyl-sn-glycerol 3-phosphate <=> 2 H+ + Glycerol 3-phosphate + Octadecenoate (n-C18:1)  (cytosol)
   Genes: Shewanella_sp._S8_bc8__testmultiplegenomes.RAST.CDS.861

99. glycerol 3 phosphate dehydrogenase menaquinone 8, EC 1.1.99.5
   Glycerol 3-phosphate + Menaquinone 8 => Dihydroxyacetone phosphate + Menaquinol 8  (cytosol)
   Genes: Shewanella_sp._S8_bc8__testmultiplegenomes.RAST.CDS.4407

100. Glycerone phosphate phosphohydrolase, EC 3.1.3.1, 3.1.3.2
   H2O + Dihydroxyacetone phosphate => Phosphate + Dihydroxyacetone  (cytosol)
   Genes: Shewanella_sp._S8_bc8__testmultiplegenomes.RAST.CDS.2980 or Shewanella_sp._S8_bc8__testmultiplegenomes.RAST.CDS.24

101. fumarate reductase, EC 1.3.99.1
   Fumarate + Menaquinol 8 <=> Succinate + Menaquinone 8  (cytosol)
   Genes: Shewanella_sp._S8_bc8__testmultiplegenomes.RAST.CDS.2820 and Shewanella_sp._S8_bc8__testmultiplegenomes.RAST.CDS.2819

102. dihydroorotic acid menaquinone 8, EC 1.3.3.1
   dhor_S + Menaquinone 8 => Orotate + Menaquinol 8  (cytosol)
   Genes: Shewanella_sp._S8_bc8__testmultiplegenomes.RAST.CDS.2900

103. NADH dehydrogenase menaquinone 8 0 protons, EC 1.6.5.3
   H+ + NADH + Menaquinone 8 => NAD+ + Menaquinol 8  (cytosol)
   Genes: Shewanella_sp._S8_bc8__testmultiplegenomes.RAST.CDS.4193

104. R02508, EC 2.5.1.48
   H+ + Succinate + L-Cystathionine <=> L-Cysteine + O-Succinyl-L-homoserine  (cytosol)
   Genes: Shewanella_sp._S8_bc8__testmultiplegenomes.RAST.CDS.256

105. Gly Cys aminopeptidase, EC 3.4.11.2
   H2O + glycys <=> Glycine + L-Cysteine  (cytosol)
   Genes: Shewanella_sp._S8_bc8__testmultiplegenomes.RAST.CDS.3877 or Shewanella_sp._S8_bc8__testmultiplegenomes.RAST.CDS.3426 or (Shewanella_sp._S8_bc8__testmultiplegenomes.RAST.CDS.2893 or Shewanella_sp._S8_bc8__testmultiplegenomes.RAST.CDS.4387) or (Shewanella_sp._S8_bc8__testmultiplegenomes.RAST.CDS.4425 or Shewanella_sp._S8_bc8__testmultiplegenomes.RAST.CDS.2179 or Shewanella_sp._S8_bc8__testmultiplegenomes.RAST.CDS.4426) or Shewanella_sp._S8_bc8__testmultiplegenomes.RAST.CDS.3426 or Shewanella_sp._S8_bc8__testmultiplegenomes.RAST.CDS.4536

106. methionyl aminopeptidase
   H2O + L glycinylglutamate <=> L-Glutamate + Glycine  (cytosol)
   Genes: Shewanella_sp._S8_bc8__testmultiplegenomes.RAST.CDS.3877 or Shewanella_sp._S8_bc8__testmultiplegenomes.RAST.CDS.3426 or (Shewanella_sp._S8_bc8__testmultiplegenomes.RAST.CDS.4387 or Shewanella_sp._S8_bc8__testmultiplegenomes.RAST.CDS.2893) or (Shewanella_sp._S8_bc8__testmultiplegenomes.RAST.CDS.4425 or Shewanella_sp._S8_bc8__testmultiplegenomes.RAST.CDS.2179 or Shewanella_sp._S8_bc8__testmultiplegenomes.RAST.CDS.4426) or Shewanella_sp._S8_bc8__testmultiplegenomes.RAST.CDS.3426 or Shewanella_sp._S8_bc8__testmultiplegenomes.RAST.CDS.4536

107. 10 Formyltetrahydrofolate L glutamate ligase ADP forming, EC 6.3.2.12, 6.3.2.17
   ATP + L-Glutamate + 10-Formyltetrahydrofolate => H+ + ADP + Phosphate + 10-Formyltetrahydrofolyl L-glutamate  (cytosol)
   Genes: Shewanella_sp._S8_bc8__testmultiplegenomes.RAST.CDS.2540 and Shewanella_sp._S8_bc8__testmultiplegenomes.RAST.CDS.2540

108. gamma glutamyltranspeptidase family protein, EC 2.3.2.2
   H+ + L-Glutamate + L-3-Cyanoalanine => H2O + CO2 + Gamma-Glutamyl-3-aminopropiononitrile  (cytosol)
   Genes: Shewanella_sp._S8_bc8__testmultiplegenomes.RAST.CDS.1624 or Shewanella_sp._S8_bc8__testmultiplegenomes.RAST.CDS.2641